Reference model reut: Aminoacyl-tRNA Biosynthesis
Organism: Cupriavidus necator H16
6 reactions and 8 genes.

1. Glycyl-tRNA synthetase, EC 6.1.1.14
   ATP + tRNA(Gly) + Glycine → Glycyl-tRNA(Gly) + H+ + Diphosphate + AMP  (cytosol)
   Genes: (H16_A0521) or (H16_A0523)

2. Methionyl-tRNA synthetase, EC 6.1.1.10
   ATP + tRNA(Met) + L-Methionine → AMP + Diphosphate + H+ + L-Methionyl-tRNA (Met)  (cytosol)
   Genes: H16_A2945

3. Methionyl-tRNA formyltransferase, EC 2.1.2.9
   L-Methionyl-tRNA (Met) + 10-Formyltetrahydrofolate → H+ + 5,6,7,8-Tetrahydrofolate + N-Formylmethionyl-tRNA  (cytosol)
   Genes: H16_A3699

4. Aspartyl-tRNA synthetase, EC 6.1.1.12
   L-Aspartate + tRNA(Asp) + ATP → AMP + Diphosphate + L-Aspartyl-tRNA(Asp) + H+  (cytosol)
   Genes: H16_A0453

5. tyrosyl-tRNA synthetase, EC 6.1.1.1
   tRNA(Tyr) + ATP + L-Tyrosine → AMP + Diphosphate + L-Tyrosyl-tRNA(Tyr) + H+  (cytosol)
   Genes: H16_A0490

6. Seryl-tRNA synthetase, EC 6.1.1.11
   tRNA(Ser) + L-Serine + ATP → Diphosphate + AMP + 2 H+ + L-Seryl-tRNA(Ser)  (cytosol)
   Genes: (H16_A0764) or (H16_B0015)

Genes: H16_A0521, H16_A0523, H16_A2945, H16_A3699, H16_A0453, H16_A0490, H16_A0764, H16_B0015